Methane metabolism in Anaplasma centrale (strain Israel)
Subsystem of Path2Models BMID000000140278, a genome-scale metabolic model of Anaplasma centrale (strain Israel). It holds 10 reactions and 11 genes.
The model assigns no subsystems; reactions are grouped by the KEGG pathway of their KEGG reaction, so a group may be only a fragment of its pathway. Arrows are two-way because the pipeline did not curate directions.

1. D-fructose-1,6-bisphosphate D-glyceraldehyde-3-phosphate-lyase (glycerone-phosphate-forming), EC 4.1.2.13
   D-fructofuranose 1,6-bisphosphate(4-) ⇌ D-glyceraldehyde 3-phosphate + glycerone phosphate  (intracellular)
   Genes: ACIS_00202

2. 2-phospho-D-glycerate hydro-lyase (phosphoenolpyruvate-forming), EC 4.2.1.11
   H2O + phosphoenolpyruvate ⇌ 2-phospho-D-glycerate  (intracellular)
   Genes: ACIS_00715

3. 2-Phospho-D-glycerate 2,3-phosphomutase, EC 5.4.2.1, 5.4.2.4
   3-phospho-D-glycerate ⇌ 2-phospho-D-glycerate  (intracellular)
   Genes: ACIS_00539

4. D-Fructose-1,6-bisphosphate 1-phosphohydrolase, EC 3.1.3.11
   H2O + D-fructofuranose 1,6-bisphosphate(4-) ⇌ beta-D-fructofuranose 6-phosphate(2-) + phosphate  (intracellular)
   Genes: ACIS_00374

5. ATP:D-fructose-6-phosphate 1-phosphotransferase, EC 2.7.1.11
   H(+) + D-fructofuranose 1,6-bisphosphate(4-) + ADP ⇌ ATP + beta-D-fructofuranose 6-phosphate(2-)  (intracellular)
   Genes: ACIS_00374

6. (S)-malate:NAD+ oxidoreductase, EC 1.1.1.299, 1.1.1.37, 1.1.1.38
   H(+) + NADH(2-) + oxaloacetate ⇌ NAD(+) + (S)-malate  (intracellular)
   Genes: ACIS_00745

7. pyruvate:ferredoxin 2-oxidoreductase (CoA-acetylating), EC 1.2.7.-, 1.2.7.1
   H(+) + CO(2) + reduced ferredoxin + acetyl-CoA(4-) ⇌ CoA + oxidized ferredoxin + pyruvate  (intracellular)
   Genes: ACIS_00204 or ACIS_00543 or ACIS_01074 or ACIS_01167 or ACIS_01197

8. 5,10-Methylenetetrahydrofolate:glycine hydroxymethyltransferase, EC 2.1.2.1
   (6R)-5,10-methylenetetrahydrofolate + H2O + glycine ⇌ L-serine + (6S)-5,6,7,8-tetrahydrofolate  (intracellular)
   Genes: ACIS_01111

9. 5,10-methylenetetrahydromethanopterin:glycine hydroxymethyltransferase, EC 2.1.2.-, 2.1.2.1
   H2O + glycine + 5,10-methylenetetrahydromethanopterin(3-) ⇌ L-serine + 5,6,7,8-tetrahydromethanopterin(3-)  (intracellular)
   Genes: ACIS_01111

10. L-Serine:glyoxylate aminotransferase, EC 2.6.1.45
   L-serine + glyoxylate ⇌ glycine + 3-hydroxypyruvate  (intracellular)
   Genes: ACIS_01111